map00760 in Lactiplantibacillus plantarum WCFS1
Subsystem of AU3 (SystemsBioinformatics/pub-data), a genome-scale metabolic model of Lactiplantibacillus plantarum WCFS1. It holds 33 reactions and 31 genes.

reaction | equation | compartment | EC | gene rule | PMID
5'-nucleotidase (AMP) | H2O + AMP C10H12N5O7P -> Phosphate + Adenosine | periplasm | 3.1.3.5 | (lp_3400) or (lp_2237) | -
Purine-nucleoside phosphorylase (Deoxyadenosine) | Deoxyadenosine + Phosphate <-> Adenine + 2-Deoxy-D-ribose 1-phosphate | cytosol | 2.4.2.1 | lp_0125 | -
Purine-nucleoside phosphorylase (Adenosine) | Adenosine + Phosphate <-> Alpha-D-Ribose 1-phosphate + Adenine | cytosol | 2.4.2.1 | (lp_0125) or (lp_2181) | -
Purine-nucleoside phosphorylase (Xanthosine) | Xanthosine + Phosphate <-> Alpha-D-Ribose 1-phosphate + Xanthine | cytosol | 2.4.2.-, 2.4.2.1 | lp_0125 | -
Purine nucleoside phosphorylase | Phosphate + N Ribosylnicotinamide C11H15N2O5 <-> Nicotinamide + H+ + Alpha-D-Ribose 1-phosphate | cytosol | 2.4.2, 2.4.2.1 | lp_0125 | -
Nicotinamidase | Nicotinamide + H2O -> Nicotinate + Ammonium | cytosol | 3.5.1.19 | lp_2612 | -
Nicotinic acid mononucleotide pyrophosphorylase | 5-Phospho-alpha-D-ribose 1-diphosphate + ATP C10H12N5O13P3 + Nicotinate + H2O -> Nicotinate D-ribonucleotide + ADP C10H12N5O10P2 + Phosphate + Diphosphate | cytosol | 6.3.4.21 | (lp_2771) or (lp_0565) | -
Nicotinate-nucleotide adenylyltransferase | ATP C10H12N5O13P3 + H+ + Nicotinate D-ribonucleotide <-> Deamino-NAD+ + Diphosphate | cytosol | 2.7.7.1, 2.7.7.18 | lp_1530 | -
NAD synthase (nh3) | Ammonium + ATP C10H12N5O13P3 + Deamino-NAD+ -> Diphosphate + NAD+ + H+ + AMP C10H12N5O7P | cytosol | 6.3.1.5, 6.3.5.1 | lp_0566 | -
Nicotinate-mononucleotide adenylyltransferase | Deamino-NAD+ + L-Glutamine + H2O + ATP C10H12N5O13P3 -> AMP C10H12N5O7P + NAD+ + H+ + L-Glutamate + Diphosphate | cytosol | 6.3.5.1 | lp_0566 | -
5'-nucleotidase | H2O + Nicotinate D-ribonucleotide -> Phosphate + Nicotinate D-ribonucleoside | cytosol | 3.1.3.-, 3.1.3.5 | lp_3400 | -
5'-nucleotidase (XMP) | H2O + Xanthosine 5'-phosphate -> Xanthosine + Phosphate | periplasm | 3.1.3.5 | (lp_3400) or (lp_2237) | -
Succinate-semialdehyde dehydrogenase (NAD) | Succinic semialdehyde + H2O + NAD+ -> Succinate + 2 H+ + NADH | cytosol | 1.2.1.16, 1.2.1.24 | (lp_3092) or (lp_2548) | -
Succinate-semialdehyde dehydrogenase (NADP) | H2O + NADP+ + Succinic semialdehyde -> 2 H+ + Succinate + NADPH | cytosol | 1.2.1.16, 1.2.1.79 | lp_3092 | -
L-aspartate oxidase | NADP+ + L-Aspartate -> 2 H+ + Iminoaspartate + NADPH | cytosol | 1.4.1.21 | (lp_1113) or (lp_0952) or (lp_0055) or (lp_2733) or (lp_2732) or (lp_3244) or (lp_0244) or (lp_3491) or (lp_0127) or (lp_1425) or (lp_1424) | -
5'-nucleotidase (GMP) | GMP C10H12N5O8P + H2O -> Guanosine + Phosphate | periplasm | 3.1.3.5 | (lp_3400) or (lp_2237) | -
5'-nucleotidase (IMP) | IMP C10H11N4O8P + H2O -> Phosphate + Inosine | periplasm | 3.1.3.5, 3.1.3.99 | (lp_3400) or (lp_2237) | -
5'-nucleotidase (GMP) | GMP C10H12N5O8P + H2O -> Guanosine + Phosphate | cytosol | 3.1.3.5 | (lp_2235) or (lp_3400) | -
5'-nucleotidase (AMP) | AMP C10H12N5O7P + H2O -> Phosphate + Adenosine | cytosol | 3.1.3.5 | (lp_2235) or (lp_3400) | -
5'-nucleotidase (UMP) | UMP C9H11N2O9P + H2O -> Uridine + Phosphate | cytosol | 3.1.3.5 | (lp_2879) or (lp_2235) or (lp_3400) | -
Uridine hydrolase | Uridine + H2O -> Uracil + D-Ribose | cytosol | 3.2.2.3 | (lp_0363) or (lp_3615) | -
NAD diphosphatase | H2O + NAD+ -> NMN C11H14N2O8P + AMP C10H12N5O7P + 2 H+ | cytosol | 3.6.1.22, 3.6.1.9 | (lp_1145) or (lp_3123) | -
Nicotinamide-nucleotide amidase | H2O + NMN C11H14N2O8P -> Ammonium + Nicotinate D-ribonucleotide | cytosol | 3.5.1.42 | lp_2302 | -
Nicotinamide ribonucleotide phosphohydrolase | H2O + NMN C11H14N2O8P -> N Ribosylnicotinamide C11H15N2O5 + Phosphate | cytosol | 3.1.3.-, 3.1.3.5 | lp_3400 | -
Nicotinamide-nucleotide adenylyltransferase | H+ + ATP C10H12N5O13P3 + NMN C11H14N2O8P -> NAD+ + Diphosphate | cytosol | 2.7.7.1, 2.7.7.18 | lp_1530 | -
L-aspartate oxidase | NAD+ + L-Aspartate -> 2 H+ + Iminoaspartate + NADH | cytosol | 1.4.1.21 | (lp_1113) or (lp_0952) or (lp_0055) or (lp_2733) or (lp_2732) or (lp_3244) or (lp_0244) or (lp_3491) or (lp_0127) or (lp_1425) or (lp_1424) | -
L-aspartate oxidase | L-Aspartate + O2 -> Hydrogen peroxide + Iminoaspartate + H+ | cytosol | 1.4.3.16 | (lp_1425) or (lp_1113) or (lp_3125) or (lp_0952) or (lp_0055) or (lp_2733) or (lp_2732) or (lp_3244) or (lp_0244) or (lp_3491) or (lp_0127) or (lp_1424) | -
5'-nucleotidase (XMP) | H2O + Xanthosine 5'-phosphate -> Phosphate + Xanthosine | cytosol | 3.1.3.5 | lp_3400 | -
Xanthosine hydrolase | Xanthosine + H2O -> D-Ribose + Xanthine | cytosol | 3.2.2.1 | (lp_3615) or (lp_0363) | -
5'-nucleotidase (IMP) | H2O + IMP C10H11N4O8P -> Inosine + Phosphate | cytosol | 3.1.3.5, 3.1.3.99 | lp_3400 | -
UDPglucose pyrophosphohydrolase | H2O + UDPglucose -> UMP C9H11N2O9P + 2 H+ + D-Glucose 1-phosphate | periplasm | 3.6.1.45, 3.6.1.8, 3.6.1.9 | lp_2237 | -
5'-nucleotidase (UMP) | H2O + UMP C9H11N2O9P -> Uridine + Phosphate | periplasm | 3.1.3.5 | (lp_3400) or (lp_2237) | -
NAD kinase | ATP C10H12N5O13P3 + NAD+ -> ADP C10H12N5O10P2 + H+ + NADP+ | cytosol | 2.7.1.23 | lp_2222 | -